A KEGG organism pathway
Organism: Salmonella enterica subsp. arizonae (Prokaryotes > Bacteria > Enterobacteria > Salmonella)
The steps and any description are KEGG's general ones. This genome's genes are matched to them by orthology.

## Reactions
Trinitrotoluene => 4-Hydroxylamino-2,6-dinitrotoluene. Trinitrotoluene + 2 NADPH + 2 H+ <=> 4-Hydroxylamino-2,6-dinitrotoluene + 2 NADP+ + H2O (R08014, EC 1.-.-.-). Catalysed by nitroreductase: SARI_02056; nitroreductase / dihydropteridine reductase: SARI_02359; N-ethylmaleimide reductase: SARI_01545.
2,4-Diamino-6-nitrotoluene <=> 2,4-Diamino-6-hydroxylaminotoluene (R08034, EC 1.12.99.6). Catalysed by hydrogenase large subunit: SARI_01151, SARI_01473, SARI_04478; hydrogenase small subunit: SARI_01152, SARI_01474, SARI_04475.
Trinitrotoluene => 4-Hydroxylamino-2,6-dinitrotoluene. Trinitrotoluene + 2 NADH + 2 H+ <=> 4-Hydroxylamino-2,6-dinitrotoluene + 2 NAD+ + H2O (R08017, EC 1.-.-.-). Catalysed by nitroreductase: SARI_02056; nitroreductase / dihydropteridine reductase: SARI_02359; N-ethylmaleimide reductase: SARI_01545.
Trinitrotoluene => 2-Hydroxylamino-4,6-dinitrotoluene. Trinitrotoluene + 2 NADH + 2 H+ <=> 2-Hydroxylamino-4,6-dinitrotoluene + 2 NAD+ + H2O (R08042, EC 1.-.-.-). Catalysed by nitroreductase: SARI_02056; nitroreductase / dihydropteridine reductase: SARI_02359; N-ethylmaleimide reductase: SARI_01545.

The pathway described above: Nitrotoluene degradation - Salmonella enterica subsp. arizonae
KEGG pathway ses00633
Class: Metabolism > Xenobiotics biodegradation and metabolism
